Model Exported from COBRA Toolbox (emilpaulitz/PCM): Nitrogen metabolism
Organism: Arabidopsis thaliana
20 reactions and 8 genes.

1. L-glutamate:ferredoxin oxidoreductase (transaminating) (R00021_EXP_1), EC 1.4.7.1
   alpha-Ketoglutarate, 2-Oxoglutarate + Glutamine + 2 H+, proton + 2 Reduced ferredoxin + 0.360406 prot_Q9T0P4 -> 2 Glutamate + 2 Oxidized ferredoxin  (chloroplast)
   Genes: GLU2 [At2g41220]

2. L-glutamate:NAD+ oxidoreductase (deaminating) (R00243), EC 1.4.1.14, 1.4.1.2, 1.4.1.3
   H2O, water + Glutamate + NAD+ + 0.414779 prot_Q9LV03 -> NADH + alpha-Ketoglutarate, 2-Oxoglutarate + H+, proton + Ammonia  (chloroplast)
   Genes: GLT1 [At5g53460]
   Note: Imported from aragem model, gpr from Uniprot

3. L-glutamate:ferredoxin oxidoreductase (transaminating) (R00021_EXP_2), EC 1.4.7.1
   alpha-Ketoglutarate, 2-Oxoglutarate + Glutamine + 2 H+, proton + 2 Reduced ferredoxin + 0.358378 prot_Q9ZNZ7 -> 2 Glutamate + 2 Oxidized ferredoxin  (chloroplast)
   Genes: GLU1 [At5g04140]

4. L-glutamate:NADP+ oxidoreductase (deaminating) (R00248), EC 1.4.1.13, 1.4.1.3, 1.4.1.4
   H2O, water + NADP+ + Glutamate + 0.306794 prot_standard -> NADPH + alpha-Ketoglutarate, 2-Oxoglutarate + H+, proton + Ammonia  (chloroplast)
   Note: Imported from aragem model, gpr from Uniprot

5. L-glutamate:ferredoxin oxidoreductase (transaminating) (R00021_EXP_3), EC 1.4.7.1
   alpha-Ketoglutarate, 2-Oxoglutarate + Glutamine + 2 H+, proton + 2 Reduced ferredoxin + 0.490468 prot_Q9LV03 -> 2 Glutamate + 2 Oxidized ferredoxin  (chloroplast)
   Genes: GLT1 [At5g53460]

6. L-glutamate:NAD+ oxidoreductase (transaminating) (R00093), EC 1.4.1.14
   NADH + alpha-Ketoglutarate, 2-Oxoglutarate + Glutamine + H+, proton + 0.959917 prot_Q9LV03 -> 2 Glutamate + NAD+  (chloroplast)
   Genes: GLT1 [At5g53460]

7. L-glutamate:NADP+ oxidoreductase (transaminating) (R00114), EC 1.4.1.13
   NADPH + alpha-Ketoglutarate, 2-Oxoglutarate + Glutamine + H+, proton + 1.60368 prot_Q9LV03 -> NADP+ + 2 Glutamate  (chloroplast)
   Genes: GLT1 [At5g53460]

8. L-glutamate:NAD+ oxidoreductase (deaminating) (reversible) (R00243_REV), EC 1.4.1.14, 1.4.1.2, 1.4.1.3
   NADH + alpha-Ketoglutarate, 2-Oxoglutarate + H+, proton + Ammonia + 0.168154 prot_Q9LV03 -> H2O, water + Glutamate + NAD+  (chloroplast)
   Genes: GLT1 [At5g53460]
   Note: Imported from aragem model, gpr from Uniprot

9. carbon-dioxide:ammonia ligase (ADP-forming,carbamate-phosphorylating) (R00149), EC 6.3.4.16
   H2O, water + 2 Adenosine 5-triphosphate + CO2, carbon dioxide + Ammonia + 6.30003 prot_Q42601 -> 2 Adenosine 5-diphosphate + Orthophosphate + 3 H+, proton + Carbamoyl phosphate  (chloroplast)
   Genes: CARB [At1g29900]
   Note: Imported from aragem model, gpr from Uniprot

10. ATP:carbamate phosphotransferase (reversible) (R01395_REV_EXP_1), EC 6.3.5.5
   Adenosine 5-diphosphate + H+, proton + Carbamoyl phosphate + 3.84034 prot_Q42601 -> Adenosine 5-triphosphate + Carbamate  (chloroplast)
   Genes: CARB [At1g29900]

11. ATP:carbamate phosphotransferase (R01395_EXP_1), EC 6.3.5.5
   Adenosine 5-triphosphate + Carbamate + 3.84034 prot_Q42601 -> Adenosine 5-diphosphate + H+, proton + Carbamoyl phosphate  (chloroplast)
   Genes: CARB [At1g29900]

12. ATP:carbamate phosphotransferase (reversible) (R01395_REV_EXP_2), EC 6.3.5.5
   Adenosine 5-diphosphate + H+, proton + Carbamoyl phosphate + 1.39063 prot_Q9LVW7 -> Adenosine 5-triphosphate + Carbamate  (chloroplast)
   Genes: CARA [At3g27740]

13. ATP:carbamate phosphotransferase (R01395_EXP_2), EC 6.3.5.5
   Adenosine 5-triphosphate + Carbamate + 1.39063 prot_Q9LVW7 -> Adenosine 5-diphosphate + H+, proton + Carbamoyl phosphate  (chloroplast)
   Genes: CARA [At3g27740]

14. L-glutamate:NADP+ oxidoreductase (deaminating) (reversible) (R00248_REV), EC 1.4.1.13, 1.4.1.3, 1.4.1.4
   NADPH + alpha-Ketoglutarate, 2-Oxoglutarate + H+, proton + Ammonia + 0.306794 prot_standard -> H2O, water + NADP+ + Glutamate  (chloroplast)
   Note: Imported from aragem model, gpr from Uniprot

15. carbonate hydro-lyase (carbon-dioxide-forming) (reversible) (R10092_REV_EXP_1), EC 4.2.1.1
   H2O, water + CO2, carbon dioxide + 32.5087 prot_P27140 -> H+, proton + Bicarbonate  (chloroplast)
   Genes: CA1 [At3g01500]

16. carbonate hydro-lyase (carbon-dioxide-forming) (R10092_EXP_1), EC 4.2.1.1
   H+, proton + Bicarbonate + 32.5087 prot_P27140 -> H2O, water + CO2, carbon dioxide  (chloroplast)
   Genes: CA1 [At3g01500]

17. carbonate hydro-lyase (carbon-dioxide-forming) (reversible) (R10092_REV_EXP_2), EC 4.2.1.1
   H2O, water + CO2, carbon dioxide + 2.89939 prot_Q94CE3 -> H+, proton + Bicarbonate  (chloroplast)
   Genes: BCA5 [At4g33580]

18. carbonate hydro-lyase (carbon-dioxide-forming) (R10092_EXP_2), EC 4.2.1.1
   H+, proton + Bicarbonate + 28.9939 prot_Q94CE3 -> H2O, water + CO2, carbon dioxide  (chloroplast)
   Genes: BCA5 [At4g33580]

19. carbonate hydro-lyase (carbon-dioxide-forming) (reversible) (R10092_REV_EXP_3), EC 4.2.1.1
   H2O, water + CO2, carbon dioxide + 31.7839 prot_P42737 -> H+, proton + Bicarbonate  (chloroplast)
   Genes: CA2 [At5g14740]

20. carbonate hydro-lyase (carbon-dioxide-forming) (R10092_EXP_3), EC 4.2.1.1
   H+, proton + Bicarbonate + 31.7839 prot_P42737 -> H2O, water + CO2, carbon dioxide  (chloroplast)
   Genes: CA2 [At5g14740]

Genes: GLU2, GLU1, GLT1, CARB, CARA, CA1, BCA5, CA2